AGORA2 Enterococcus faecalis B1138: Exchange/demand reaction
Organism: Enterococcus faecalis B1138
180 reactions and 126 genes.

1. Demand for ATP, Cytosolic
   ATP + H2O → ADP + H+ + phosphate  (cytosol)
   MetaNetX MNXR892

2. DNA replication
   → DNA replication  (cytosol)
   Genes: unknown gene and SO1_RS09300 and SO1_RS17725 and SO1_RS09660 and SO1_RS16740 and SO1_RS09215 and SO1_RS06825 and SO1_RS17705 and unknown gene and SO1_RS16605 and SO1_RS05300 and SO1_RS09665 and SO1_RS09820 and SO1_RS17700 and (SO1_RS12115 or SO1_RS06035 or SO1_RS08035) and SO1_RS09355 and (SO1_RS04205 or SO1_RS19915 or SO1_RS04150 or SO1_RS20060 or SO1_RS19995 or SO1_RS17735 or SO1_RS20655) and SO1_RS09295 and SO1_RS13370 and SO1_RS14660 and SO1_RS17720 and SO1_RS05295 and SO1_RS14750

3. Protein biosynthesis
   → Protein biosynthesis  (cytosol)
   Genes: SO1_RS07520 and SO1_RS18740 and SO1_RS18475 and SO1_RS13485 and (SO1_RS04420 or SO1_RS04640 or SO1_RS06845) and SO1_RS06460 and (SO1_RS12595 or SO1_RS14285) and SO1_RS11325 and SO1_RS18490 and SO1_RS15125 and SO1_RS06190 and SO1_RS08535 and SO1_RS16480 and SO1_RS17905 and SO1_RS05320 and SO1_RS18525 and SO1_RS17210 and SO1_RS18480 and SO1_RS17740 and SO1_RS16730 and (SO1_RS15115 or SO1_RS17085 or SO1_RS04650 or SO1_RS14520) and SO1_RS18495 and SO1_RS05315 and SO1_RS14450 and SO1_RS18500 and SO1_RS07250 and SO1_RS13025 and SO1_RS06265 and SO1_RS05310 and SO1_RS18715 and SO1_RS18565 and SO1_RS07245 and SO1_RS17730 and SO1_RS18515 and SO1_RS18410 and SO1_RS18465 and SO1_RS15485 and SO1_RS13185 and SO1_RS17750 and SO1_RS11330 and SO1_RS18440 and SO1_RS13150 and SO1_RS18470 and unknown gene and SO1_RS05665 and SO1_RS13355 and SO1_RS18505 and SO1_RS06450 and SO1_RS14455 and SO1_RS13180 and SO1_RS18535 and SO1_RS18445 and SO1_RS06620 and SO1_RS18530 and SO1_RS18415 and SO1_RS13225 and SO1_RS10040 and SO1_RS16455 and SO1_RS18540 and SO1_RS18560 and SO1_RS18455 and SO1_RS10990 and (SO1_RS17480 or SO1_RS18145) and SO1_RS18520 and (SO1_RS04635 or SO1_RS18510 or SO1_RS17080) and SO1_RS06195 and SO1_RS18570 and SO1_RS17205 and SO1_RS14460 and SO1_RS18485 and SO1_RS18580 and SO1_RS16695 and SO1_RS17695 and SO1_RS18460 and SO1_RS17895 and (SO1_RS04860 or SO1_RS10250) and SO1_RS18450

4. RNA transcription
   → RNA transcription  (cytosol)
   Genes: unknown gene and SO1_RS07985 and SO1_RS07630 and SO1_RS17690 and SO1_RS10995 and unknown gene and SO1_RS07625 and SO1_RS17240 and SO1_RS18575 and SO1_RS17235 and SO1_RS09390 and SO1_RS09220 and SO1_RS16610

Boundary reactions, cytosol, leaves the system: 2-(Hydroxymethyl)phenol; 4-Hydroxy-benzyl alcohol; 5-deoxyribose; 5-Methylthio-D-ribose; glycolaldehyde; Hydroquinone; Sodium; teichuronic acid (GlcA + GalNac, 45 repeating unit).

Boundary reactions, cytosol, both ways: 4,5-dihydroxy-2,3-pentanedione; Produced biomass; Peptidoglycan polymer (n-1 subunits).

Boundary reactions, extracellular space, both ways: 1,5-Diaminopentane; 2-Oxobutanoate; L-dopa; 4-Aminobenzoate; 4-Amino-5-hydroxymethyl-2-methylpyrimidine; 5-Fluorouracil; 5-Methyltetrahydrofolate; 7-Aminoclonazepam; Acetate; Acetaldehyde; N-acetyl-D-glucosamine; (R)-Acetoin; Adenine; Adenosine; Adenosylcobalamin; L-alanine; L-alanyl-L-aspartate; L-alanyl-L-glutamine; L-alanyl-L-glutamate; L-alanylglycine; L-alanyl-L-histidine; L-alanyl-L-leucine; L-alanyl-L-threonine; Allantoin; 7-Amino Nitrozepam; L-arabinose; Arbutin; L-arginine; Arsenobetaine; L-asparagine; L-aspartate; Biotin; calcium(2+); Cob(I)alamin; Cob(II)alamin; Cadmium; cellobiose; L-cysteinylglycine; Chloramphenicol; Choline; Choline sulfate; Citrate; Chloride; Carbon dioxide; Co2+; L-Carnitine; cytosine; crotonobetaine; Cu2+; L-cysteine; Clonazepam; Gemcitabine; 2,2-Difluorodeoxyuridine; Dopamine; 2-deoxy-D-ribose; Ethanolamine; Ethanol; 5-Fluorocytosine; Fe2+; Fe3+; Ferrichrome; Folate; Formate; D-Fructose; D-Galactose; galactitol; D-Glucosamine; gamma-butyrobetaine; D-glucose; D-gluconate; L-glutamine; L-glutamate; Glycine; Glycyl-L-asparagine; Glycyl-L-aspartate; glycine betaine; Glycerol; Gly-Cys; Glycyl-L-glutamine; Glycyl-L-glutamate; Glycylleucine; Glycyl-L-methionine; Glycylphenylalanine; Glycylproline; Glycyl-L-tyrosine; Guanine; proton; Water; Hydrogen sulfide; Hg2+; L-histidine; Hypoxanthine; L-isoleucine; potassium; Kestose (2 fru, 1 glc inulin-type fructo-oligosaccharide); Kestopentaose (4 fru, 1 glc inulin-type fructo-oligosaccharide); Kestotetraose (3 fru, 1 glc inulin-type fructo-oligosaccharide); L-lactate; Lactulose; Lactose; L-leucine; L-lysine; L-malate; Maltose; Maltohexaose; maltotriose; D-Mannose; D-Methionine; L-methionine; L-methionyl-L-alanine; L-methionine-R-sulfoxide; L-Methionine Sulfoxide; magnesium; Mn2+; D-Mannitol; Menaquinone 7; Menaquinone 8; Sodium; Nicotinate; Nitrosochloramphenicol; Ammonium; NMN; Nitrite; Nitrate; Nitrazepam, Benzalin, Neozepam; O2; Ornithine; Lead; L-phenylalanine; Protoheme; hydrogenphosphate; (R)-Pantothenate; Diphosphate; L-proline; Putrescine; Pyridoxamine; Pyridoxal; Pyridoxine; Pyruvate; Ubiquinone-8; R406; R788 (Fostamatinib); D-ribose; Riboflavin; Salicin; D-glucitol; L-serine; sulfate; Spermidine; Succinate.

Boundary reactions, extracellular space, both ways: Sucrose; 5,6,7,8-Tetrahydrofolate; Thiamin; L-threonine; trimethylamine; Trimethylamine N-oxide; Trehalose; L-tryptophan; Tyramine; L-tyrosine; uracil; Urea; L-valine; Xanthine; Zinc.

Genes: SO1_RS09300, SO1_RS17725, SO1_RS09660, SO1_RS16740, SO1_RS09215, SO1_RS06825, SO1_RS17705, SO1_RS16605, SO1_RS05300, SO1_RS09665, SO1_RS09820, SO1_RS17700, SO1_RS12115, SO1_RS06035, SO1_RS08035, SO1_RS09355, SO1_RS04205, SO1_RS19915, SO1_RS04150, SO1_RS20060, SO1_RS19995, SO1_RS17735, SO1_RS20655, SO1_RS09295, SO1_RS13370, SO1_RS14660, SO1_RS17720, SO1_RS05295, SO1_RS14750, SO1_RS07520, SO1_RS18740, SO1_RS18475, SO1_RS13485, SO1_RS04420, SO1_RS04640, SO1_RS06845, SO1_RS06460, SO1_RS12595, SO1_RS14285, SO1_RS11325, SO1_RS18490, SO1_RS15125, SO1_RS06190, SO1_RS08535, SO1_RS16480, SO1_RS17905, SO1_RS05320, SO1_RS18525, SO1_RS17210, SO1_RS18480, SO1_RS17740, SO1_RS16730, SO1_RS15115, SO1_RS17085, SO1_RS04650, SO1_RS14520, SO1_RS18495, SO1_RS05315, SO1_RS14450, SO1_RS18500, SO1_RS07250, SO1_RS13025, SO1_RS06265, SO1_RS05310, SO1_RS18715, SO1_RS18565, SO1_RS07245, SO1_RS17730, SO1_RS18515, SO1_RS18410, SO1_RS18465, SO1_RS15485, SO1_RS13185, SO1_RS17750, SO1_RS11330, SO1_RS18440, SO1_RS13150, SO1_RS18470, SO1_RS05665, SO1_RS13355, SO1_RS18505, SO1_RS06450, SO1_RS14455, SO1_RS13180, SO1_RS18535, SO1_RS18445, SO1_RS06620, SO1_RS18530, SO1_RS18415, SO1_RS13225, SO1_RS10040, SO1_RS16455, SO1_RS18540, SO1_RS18560, SO1_RS18455, SO1_RS10990, SO1_RS17480, SO1_RS18145, SO1_RS18520, SO1_RS04635, SO1_RS18510, SO1_RS17080, SO1_RS06195, SO1_RS18570, SO1_RS17205, SO1_RS14460, SO1_RS18485, SO1_RS18580, SO1_RS16695, SO1_RS17695, SO1_RS18460, SO1_RS17895, SO1_RS04860, SO1_RS10250, SO1_RS18450, SO1_RS07985, SO1_RS07630, SO1_RS17690, SO1_RS10995, SO1_RS07625, SO1_RS17240, SO1_RS18575, SO1_RS17235, SO1_RS09390, SO1_RS09220, SO1_RS16610